One subsystem of AGORA2 Streptococcus oralis SK255, a genome-scale metabolic model of Streptococcus oralis SK255, version 2.01: 3 reactions and 2 genes.

- 6,7-dihydrobiopterin + H+ + NADH => NAD+ + 5,6,7,8-tetrahydrobiopterin in the cytosol. 6, 7-Dihydropteridine Reductase (EC 1.5.1.34), encoded by HMPREF9968_RS03780. MetaNetX MNXR97436.
- GTP + H2O => 7,8-dihydroneopterin 3-triphosphate(4-) + Formate + H+ in the cytosol. GTP Cyclohydrolase I (EC 3.5.4.16), encoded by 1005704.3.611_1.peg. Rhea 17476; KEGG R00424; MetaNetX MNXR100453.
- 6,7-dihydrobiopterin + H+ + NADPH => NADP+ + 5,6,7,8-tetrahydrobiopterin in the cytosol. NADPH:6, 7-Dihydropteridine Oxidoreductase Ec:1.5.1.34, encoded by HMPREF9968_RS03780. MetaNetX MNXR105334.

Subsystem: Tetrahydrobiopterin metabolism